Pathway: Sulfur metabolism - Bacillus amyloliquefaciens LFB112
KEGG pathway bamf00920
Organism: Bacillus amyloliquefaciens LFB112 (Prokaryotes > Bacteria > Bacilli > Bacillus)
Derived from the reference map by orthology, which does not show that the pathway is active here.
Class: Metabolism > Energy metabolism

[Assimilatory sulfate reduction, sulfate => H2S (module M00176, complete in this genome)]
1. Sulfate <=> Adenylyl sulfate. ATP + Sulfate <=> Diphosphate + Adenylyl sulfate (R00529, EC 2.7.7.4). Catalysed by sulfate adenylyltransferase: sat (U722_08190).
2. Adenylyl sulfate => 3'-Phosphoadenylyl sulfate. ATP + Adenylyl sulfate <=> ADP + 3'-Phosphoadenylyl sulfate (R00509, EC 2.7.1.25). Catalysed by adenylylsulfate kinase: U722_08195.
3. 3'-Phosphoadenylyl sulfate => Sulfite. Thioredoxin + 3'-Phosphoadenylyl sulfate <=> Thioredoxin disulfide + Sulfite + Adenosine 3',5'-bisphosphate (R02021, EC 1.8.4.8). Catalysed by phosphoadenosine phosphosulfate reductase: U722_08180.
4. Sulfite <=> Hydrogen sulfide. Hydrogen sulfide + 3 NADP+ + 3 H2O <=> Sulfite + 3 NADPH + 3 H+ (R00858, EC 1.8.1.2). Catalysed by sulfite reductase (NADPH) flavoprotein alpha-component: cysJ (U722_16450); sulfite reductase (NADPH) hemoprotein beta-component: U722_16445.

[Cysteine biosynthesis, serine => cysteine (module M00021, complete in this genome)]
1. L-Serine => O-Acetyl-L-serine. L-Serine + Acetyl-CoA <=> O-Acetyl-L-serine + CoA (R00586, EC 2.3.1.30). Catalysed by serine O-acetyltransferase: U722_00600.
2. O-Acetyl-L-serine + Hydrogen sulfide => L-Cysteine. O-Acetyl-L-serine + Hydrogen sulfide <=> L-Cysteine + Acetate (R00897, EC 2.5.1.47). Catalysed by cysteine synthase: U722_00445, U722_14640.

[Further reactions]
- 3'-Phosphoadenylyl sulfate => Adenylyl sulfate. 3'-Phosphoadenylyl sulfate + H2O <=> Adenylyl sulfate + Orthophosphate (R00508, EC 3.1.3.7). Catalysed by bifunctional oligoribonuclease and PAP phosphatase NrnA: U722_14270.
- O-Succinyl-L-homoserine + Hydrogen sulfide => Succinate + L-Homocysteine. O-Succinyl-L-homoserine + Hydrogen sulfide <=> L-Homocysteine + Succinate (R01288, EC 2.5.1.48). Catalysed by cystathionine gamma-synthase: U722_06090.
- L-Homocysteine => Hydrogen sulfide. L-Homocysteine + H2O <=> Hydrogen sulfide + Ammonia + 2-Oxobutanoate (R01283, EC 4.4.1.2). Catalysed by cystathionine gamma-lyase / homocysteine desulfhydrase: U722_13215.
- L-Homoserine => O-Succinyl-L-homoserine. Succinyl-CoA + L-Homoserine <=> CoA + O-Succinyl-L-homoserine (R01777, EC 2.3.1.46). Catalysed by homoserine O-succinyltransferase/O-acetyltransferase: U722_10965.
- Alkanesulfonate => Sulfite. Alkanesulfonate + Reduced FMN + Oxygen <=> Aldehyde + FMN + Sulfite + H2O (R07210, EC 1.14.14.5). Catalysed by alkanesulfonate monooxygenase: U722_04595.
- Methanesulfonic acid => Sulfite. Methanesulfonic acid + Reduced FMN + Oxygen <=> FMN + Sulfite + H2O + Formaldehyde (R10206, EC 1.14.14.34, 1.14.14.5). Catalysed by alkanesulfonate monooxygenase: U722_04595.

[Other genes on the map]
- U722_04585: sulfonate ABC transporter substrate-binding protein [K15553]
- U722_04590: sulfonate ABC transporter permease [K15554]
- U722_04580: sulfonate ABC transporter ATP-binding protein [K15555; EC 7.6.2.14]

[Modules complete in this genome]
- Cysteine biosynthesis, serine => cysteine (M00021)
- Assimilatory sulfate reduction, sulfate => H2S (M00176)
